One subsystem of Path2Models BMID000000140655, a genome-scale metabolic model of Synechococcus sp. (strain CC9311): 3 reactions and 3 genes.
The model assigns no subsystems; reactions are grouped by the KEGG pathway of their KEGG reaction, so a group may be only a fragment of its pathway. Arrows are two-way because the pipeline did not curate directions.

1. L-Valine:2-oxoglutarate aminotransferase, EC 2.6.1.42, 2.6.1.6
   3-methyl-2-oxobutanoate + L-glutamate <=> L-valine zwitterion + 2-oxoglutarate  (intracellular)
   Genes: sync_1354 or sync_0270 or MetaCyc_GIVP_1354_MONOMER

2. L-Isoleucine:2-oxoglutarate aminotransferase, EC 2.6.1.42, 2.6.1.67
   2-oxoglutarate + L-isoleucine zwitterion <=> (S)-3-methyl-2-oxovalerate + L-glutamate  (intracellular)
   Genes: sync_1354 or sync_0270 or MetaCyc_GIVP_1354_MONOMER

3. L-Leucine:2-oxoglutarate aminotransferase, EC 2.6.1.42, 2.6.1.6, 2.6.1.67
   4-methyl-2-oxopentanoate + L-glutamate <=> L-leucine zwitterion + 2-oxoglutarate  (intracellular)
   Genes: sync_1354 or sync_0270 or MetaCyc_GIVP_1354_MONOMER

Subsystem: Glucosinolate biosynthesis